YT_bin_37_pep (JianfengLiu1/Biohydrogen_GEMs_iMeta): ATP-driven transport
Organism: an organism or community that the file does not name
11 reactions and 11 genes.
The model file names no subsystems; reactions are grouped by the subsystem or pathway that their identifiers have in BiGG, VMH, KEGG or MetaCyc, so a group may be only a fragment of its pathway.

1. L-arginine transport via ABC system, EC 3.6.3.21
   L-Arginine [extracellular space] + ATP [cytosol] + H2O [cytosol] -> ADP [cytosol] + L-Arginine [cytosol] + H+ [cytosol] + Phosphate [cytosol]
   Genes: YT_bin_37_GM001170 or YT_bin_37_GM001439 or YT_bin_37_GM001440 or (YT_bin_37_GM001170 and YT_bin_37_GM001413)

2. L-asparagine transport via ABC system
   L-Asparagine [extracellular space] + ATP [cytosol] + H2O [cytosol] -> ADP [cytosol] + L-Asparagine [cytosol] + H+ [cytosol] + Phosphate [cytosol]
   Genes: YT_bin_37_GM001170 or YT_bin_37_GM001439 or YT_bin_37_GM001440

3. Glycine transport via ABC system
   ATP [cytosol] + Glycine [extracellular space] + H2O [cytosol] -> ADP [cytosol] + Glycine [cytosol] + H+ [cytosol] + Phosphate [cytosol]
   Genes: YT_bin_37_GM001170 or YT_bin_37_GM001439 or YT_bin_37_GM001440

4. L-lysine transport via ABC system, EC 3.6.3.21
   ATP [cytosol] + H2O [cytosol] + L-Lysine [extracellular space] -> ADP [cytosol] + H+ [cytosol] + L-Lysine [cytosol] + Phosphate [cytosol]
   Genes: YT_bin_37_GM001170 or YT_bin_37_GM001439 or YT_bin_37_GM001440

5. NAabc
   ATP [cytosol] + H2O [cytosol] + Sodium [extracellular space] -> ADP [cytosol] + H+ [cytosol] + Sodium [cytosol] + Phosphate [cytosol]
   Genes: YT_bin_37_GM000559 or YT_bin_37_GM000898

6. PHEabc
   ATP [cytosol] + H2O [cytosol] + L-Phenylalanine [extracellular space] -> ADP [cytosol] + H+ [cytosol] + L-Phenylalanine [cytosol] + Phosphate [cytosol]
   Genes: YT_bin_37_GM001170 or YT_bin_37_GM001439 or YT_bin_37_GM001440

7. L-serine transport via ABC system
   ATP [cytosol] + H2O [cytosol] + L-Serine [extracellular space] -> ADP [cytosol] + H+ [cytosol] + Phosphate [cytosol] + L-Serine [cytosol]
   Genes: YT_bin_37_GM001170 or YT_bin_37_GM001439 or YT_bin_37_GM001440

8. TAGabc
   ATP [cytosol] + H2O [cytosol] + D-Tagaturonate [extracellular space] -> ADP [cytosol] + 2 H+ [cytosol] + Phosphate [cytosol] + D-Tagaturonate [cytosol]

9. L-threonine transport via ABC system
   ATP [cytosol] + H2O [cytosol] + L-Threonine [extracellular space] -> ADP [cytosol] + H+ [cytosol] + Phosphate [cytosol] + L-Threonine [cytosol]
   Genes: YT_bin_37_GM001170 or YT_bin_37_GM001439 or YT_bin_37_GM001440 or (YT_bin_37_GM000216 and YT_bin_37_GM000286 and YT_bin_37_GM000287 and YT_bin_37_GM000434 and YT_bin_37_GM000435)

10. TRPabc
   ATP [cytosol] + H2O [cytosol] + L-Tryptophan [extracellular space] -> ADP [cytosol] + H+ [cytosol] + Phosphate [cytosol] + L-Tryptophan [cytosol]
   Genes: YT_bin_37_GM001170 or YT_bin_37_GM001439 or YT_bin_37_GM001440

11. TYRabc
   ATP [cytosol] + H2O [cytosol] + L-Tyrosine [extracellular space] -> ADP [cytosol] + H+ [cytosol] + Phosphate [cytosol] + L-Tyrosine [cytosol]
   Genes: YT_bin_37_GM001170 or YT_bin_37_GM001439 or YT_bin_37_GM001440